Amino sugar and nucleotide sugar metabolism in Oxalobacter formigenes
Subsystem of 847.8 (emmamglass/ProbioticsAndWomensHealth), a genome-scale metabolic model of Oxalobacter formigenes. It holds 11 reactions and 8 genes.
The model file names no subsystems; reactions are grouped by the subsystem or pathway that their identifiers have in BiGG, VMH, KEGG or MetaCyc, so a group may be only a fragment of its pathway.
The model names genes by KEGG entries, such as ofo:BRW83_0973. These are probably homologs, not this organism's own genes.

1. Phosphoglucosamine Mutase (rxn32450_c), EC 5.4.2.10
   D-Glucosamine phosphate ⇌ D-Glucosamine1-phosphate  (cytosol)
   Genes: ofo:BRW83_0973

2. Glucosamine-1-Phosphate N-Acetyltransferase (rxn30020_c), EC 2.3.1.157
   Acetyl-CoA + D-Glucosamine1-phosphate → CoA + H+ + N-Acetyl-D-glucosamine1-phosphate  (cytosol)
   Genes: ofo:BRW83_0379

3. Udp-N-Acetylglucosamine Diphosphorylase (rxn30068_c), EC 2.7.7.23
   UTP + N-Acetyl-D-glucosamine1-phosphate ⇌ UDP-N-acetylglucosamine + PPi  (cytosol)
   Genes: ofo:BRW83_0379

4. Phosphoenolpyruvate:Udp-N-Acetyl-D-Glucosamine 1-Carboxyvinyl-Transferase (rxn00461_c), EC 2.5.1.7
   UDP-N-acetylglucosamine + Phosphoenolpyruvate → UDP-N-acetylglucosamine enolpyruvate + Phosphate  (cytosol)
   Genes: ofo:BRW83_0187

5. UDP-N-acetylmuramate:NADP+ oxidoreductase (rxn02285_c), EC 1.1.1.158, 1.3.1.98
   NADP + UDP-MurNAc ⇌ NADPH + H+ + UDP-N-acetylglucosamine enolpyruvate  (cytosol)
   Genes: ofo:BRW83_0419

6. UDP-N-acetylmuramate:NADP+ oxidoreductase (rxn02284_c), EC 1.1.1.158, 1.3.1.98
   UDP-MurNAc + NAD ⇌ NADH + H+ + UDP-N-acetylglucosamine enolpyruvate  (cytosol)
   Genes: ofo:BRW83_0419

7. D-Glucosamine-6-Phosphate Aminohydrolase (Ketol Isomerizing) (rxn15061_c), EC 3.5.99.6
   H2O + D-Glucosamine phosphate ⇌ NH3 + 6-O-phosphonato-beta-D-fructofuranose  (cytosol)
   Genes: ote:Oter_1006

8. chitobiose N-acetylglucosaminohydrolase (rxn15005_c), EC 3.2.1.52
   Chitobiose + H2O ⇌ 2 N-Acetyl-beta-D-glucosamine  (cytosol)
   Genes: ofo:BRW83_0783

9. CDP-4-dehydro-3,6-dideoxy-D-glucose:NAD+ 3-oxydoreductase (rxn02432_c), EC 1.17.1.1
   CDP-4-dehydro-3,6-dideoxy-D-glucose + H2O + NAD ⇌ CDP-4-dehydro-6-deoxy-D-glucose + NADH + H+  (cytosol)
   Genes: pfl:PFL_5093

10. CDP-4-dehydro-3,6-dideoxy-D-glucose:NADP+ 3-oxydoreductase (rxn02433_c), EC 1.17.1.1
   H2O + NADP + CDP-4-dehydro-3,6-dideoxy-D-glucose ⇌ NADPH + H+ + CDP-4-dehydro-6-deoxy-D-glucose  (cytosol)
   Genes: pfl:PFL_5093

11. N-Acetyl-D-glucosamine 6-phosphate 2-epimerase (rxn01506_c), EC 5.1.3.9
   N-Acetyl-D-glucosamine 6-phosphate ⇌ N-Acetylmannosamine 6-phosphate  (cytosol)
   Genes: cwa:CwatDRAFT_6131